GDP-glucose biosynthesis in an organism or community that the file does not name
Subsystem of Cecum.out.p_ctg.gfa.seq.fa.len.linear.fa.bin.852 (ParkinsonLab/ChickenGIT_modeling), a genome-scale metabolic model of an organism or community that the file does not name. It holds 5 reactions and 1 gene.

reaction | equation | compartment | EC | gene rule | PMID
alpha-D-Glucose 1-phosphate 1,6-phosphomutase | Glucose-1-phosphate ⇌ D-glucose-6-phosphate | cytosol | 5.4.2.2, 2.7.5.1 | sequence_7_168340_166811 | -
D-Ribose 1,5-phosphomutase | Ribose 1-phosphate ⇌ ribose-5-phosphate | cytosol | 5.4.2.2, 2.7.5.1 | sequence_7_168340_166811 | -
alpha-D-Hexose 1-phosphate 1,6-phosphomutase | alpha-D-Hexose 1-phosphate ⇌ alpha-D-Hexose 6-phosphate | cytosol | 5.4.2.2, 2.7.5.1 | sequence_7_168340_166811 | -
alpha-D-glucose 1,6-phosphomutase | Glucose-1-phosphate ⇌ beta-D-Glucose 6-phosphate | cytosol | 5.4.2.2, 2.7.5.1 | sequence_7_168340_166811 | -
D-Ribose 1,5-phosphomutase | Ribose 1-phosphate ⇌ alpha-D-Ribose 5-phosphate | cytosol | 5.4.2.2, 2.7.5.1 | sequence_7_168340_166811 | -